filtered-Reactions.tbl (DriesClose/Validation-PaRMMoSaHN): fatty acid beta-oxidation VI (peroxisome)
Organism: an organism or community that the file does not name
43 reactions and 3 genes.

1. Succinyl-CoA:acetyl-CoA C-acyltransferase (rxn00598_c0), EC 2.3.1.9, 2.3.1.16
   CoA + 3-Oxoadipyl-CoA → Acetyl-CoA + Succinyl-CoA  (cytosol)
   Genes: OCPOBL_18985
   KEGG R00829; MetaNetX MNXR94967

2. acetyl-CoA:propanoyl-CoA 2-C-acetyltransferase (rxn00676_c0), EC 2.3.1.9, 2.3.1.16
   Acetyl-CoA + Propionyl-CoA ⇌ CoA + 2-Methylacetoacetyl-CoA  (cytosol)
   Genes: OCPOBL_18985
   KEGG R00927; MetaNetX MNXR95195

3. butanoyl-CoA:acetyl-CoA C-butanoyltransferase (rxn00874_c0), EC 2.3.1.9, 2.3.1.16
   Acetyl-CoA + Butyryl-CoA ⇌ CoA + 3-Oxohexanoyl-CoA  (cytosol)
   Genes: OCPOBL_18985
   KEGG R01177; MetaNetX MNXR95196

4. (S)-Hydroxyhexanoyl-CoA:NAD+ oxidoreductase (rxn03249_c0), EC 1.1.1.35
   NAD + (S)-Hydroxyhexanoyl-CoA ⇌ H+ + NADH + 3-Oxohexanoyl-CoA  (cytosol)
   Genes: OCPOBL_18975
   KEGG R04748; MetaNetX MNXR100543

5. Octanoyl-CoA:acetyl-CoA C-acyltransferase (rxn02680_c0), EC 2.3.1.9, 2.3.1.16
   Acetyl-CoA + Octanoyl-CoA ⇌ CoA + 3-Oxodecanoyl-CoA  (cytosol)
   Genes: OCPOBL_18985
   KEGG R03778; MetaNetX MNXR95198

6. (S)-Hydroxydecanoyl-CoA:NAD+ oxidoreductase (rxn03244_c0), EC 1.1.1.35
   NAD + (S)-Hydroxydecanoyl-CoA ⇌ H+ + NADH + 3-Oxodecanoyl-CoA  (cytosol)
   Genes: OCPOBL_18975
   KEGG R04743; MetaNetX MNXR100545

7. myristoyl-CoA:acetylCoA C-myristoyltransferase (rxn02804_c0), EC 2.3.1.9, 2.3.1.16
   Acetyl-CoA + Myristoyl-CoA ⇌ CoA + 3-Oxopalmitoyl-CoA  (cytosol)
   Genes: OCPOBL_18985
   KEGG R03991; MetaNetX MNXR95203

8. (S)-3-Hydroxyhexadecanoyl-CoA:NAD+ oxidoreductase (rxn03239_c0), EC 1.1.1.35
   NAD + (S)-3-Hydroxyhexadecanoyl-CoA ⇌ H+ + NADH + 3-Oxopalmitoyl-CoA  (cytosol)
   Genes: OCPOBL_18975
   KEGG R04737; MetaNetX MNXR100548

9. Decanoyl-CoA:acetyl-CoA C-acyltransferase (rxn03243_c0), EC 2.3.1.9, 2.3.1.16
   Acetyl-CoA + Decanoyl-CoA ⇌ CoA + 3-Oxododecanoyl-CoA  (cytosol)
   Genes: OCPOBL_18985
   KEGG R04742; MetaNetX MNXR95200

10. (S)-3-Hydroxydodecanoyl-CoA:NAD+ oxidoreductase (rxn03242_c0), EC 1.1.1.35
   NAD + (S)-3-Hydroxydodecanoyl-CoA ⇌ H+ + NADH + 3-Oxododecanoyl-CoA  (cytosol)
   Genes: OCPOBL_18975
   KEGG R04741; MetaNetX MNXR100546

11. Hexanoyl-CoA:acetyl-CoA C-acyltransferase (rxn03248_c0), EC 2.3.1.9, 2.3.1.16
   Acetyl-CoA + Hexanoyl-CoA ⇌ CoA + 3-Oxooctanoyl-CoA  (cytosol)
   Genes: OCPOBL_18985
   KEGG R04747; MetaNetX MNXR109092

12. (S)-Hydroxyoctanoyl-CoA:NAD+ oxidoreductase (rxn03246_c0), EC 1.1.1.35
   NAD + (S)-Hydroxyoctanoyl-CoA ⇌ H+ + NADH + 3-Oxooctanoyl-CoA  (cytosol)
   Genes: OCPOBL_18975
   KEGG R04745; MetaNetX MNXR100544

13. rxn03796 (rxn03796_c0), EC 2.3.1.9, 2.3.1.16
   CoA + Benzoyl acetyl-CoA ⇌ H+ + Acetyl-CoA + Benzoyl-CoA  (cytosol)
   Genes: OCPOBL_18985
   KEGG R05506; MetaNetX MNXR109642

14. Acyl-CoA:acetyl-CoA C-acyltransferase (rxn05831_c0), EC 2.3.1.9, 2.3.1.16
   Acetyl-CoA + Acyl-CoA ⇌ CoA + 3-Oxoacyl-CoA  (cytosol)
   Genes: OCPOBL_18985
   KEGG R00391; MetaNetX MNXR100928

15. (3S)-3-Hydroxyacyl-CoA:NAD+ oxidoreductase (rxn06037_c0), EC 1.1.1.35
   NAD + (S)-3-Hydroxyacyl-CoA ⇌ H+ + NADH + 3-Oxoacyl-CoA  (cytosol)
   Genes: OCPOBL_18975
   KEGG R01778; MetaNetX MNXR100551

16. Lauroyl-CoA:acetyl-CoA C-acyltransferase (rxn06510_c0), EC 2.3.1.9, 2.3.1.16
   Acetyl-CoA + Lauroyl-CoA ⇌ CoA + 3-Oxotetradecanoyl-CoA  (cytosol)
   Genes: OCPOBL_18985
   KEGG R03858; MetaNetX MNXR95201

17. (S)-3-Hydroxytetradecanoyl-CoA:NAD+ oxidoreductase (rxn06777_c0), EC 1.1.1.35
   H+ + NADH + 3-Oxotetradecanoyl-CoA → NAD + (S)-3-Hydroxytetradecanoyl-CoA  (cytosol)
   Genes: OCPOBL_18975
   KEGG R04739; MetaNetX MNXR100547

18. rxn07681 (rxn07681_c0), EC 2.3.1.9, 2.3.1.16
   Acetyl-CoA + OPC6-CoA ⇌ CoA + 3-Oxo-OPC8-CoA  (cytosol)
   Genes: OCPOBL_18985
   KEGG R07891; MetaNetX MNXR111474

19. rxn07680 (rxn07680_c0), EC 1.1.1.35
   NAD + 3-Hydroxy-OPC8-CoA ⇌ H+ + NADH + 3-Oxo-OPC8-CoA  (cytosol)
   Genes: OCPOBL_18975
   KEGG R07890; MetaNetX MNXR111473

20. rxn07685 (rxn07685_c0), EC 2.3.1.9, 2.3.1.16
   Acetyl-CoA + OPC4-CoA ⇌ CoA + 3-Oxo-OPC6-CoA  (cytosol)
   Genes: OCPOBL_18985
   KEGG R07895; MetaNetX MNXR111478

21. rxn07684 (rxn07684_c0), EC 1.1.1.35
   NAD + 3-Hydroxy-OPC6-CoA ⇌ H+ + NADH + 3-Oxo-OPC6-CoA  (cytosol)
   Genes: OCPOBL_18975
   KEGG R07894; MetaNetX MNXR111477

22. rxn07689 (rxn07689_c0), EC 2.3.1.9, 2.3.1.16
   Acetyl-CoA + (+)-7-Isojasmonic acid CoA ⇌ CoA + 3-Oxo-OPC4-CoA  (cytosol)
   Genes: OCPOBL_18985
   KEGG R07899; MetaNetX MNXR111482

23. rxn07688 (rxn07688_c0), EC 1.1.1.35
   NAD + 3-Hydroxy-OPC4-CoA ⇌ H+ + NADH + 3-Oxo-OPC4-CoA  (cytosol)
   Genes: OCPOBL_18975
   KEGG R07898; MetaNetX MNXR111481

24. rxn07727 (rxn07727_c0), EC 2.3.1.9, 2.3.1.16
   Acetyl-CoA + (4Z,7Z,10Z,13Z,16Z,19Z)-Docosahexaenoyl-CoA ⇌ CoA + (6Z,9Z,12Z,15Z,18Z,21Z)-3-Oxotetracosahexa-6,9,12,15,18,21-enoyl-CoA  (cytosol)
   Genes: OCPOBL_18985
   KEGG R07937; MetaNetX MNXR111520

25. rxn07743 (rxn07743_c0), EC 2.3.1.9, 2.3.1.16
   Acetyl-CoA + (4Z,7Z,10Z,13Z,16Z)-Docosapentaenoyl-CoA ⇌ CoA + (6Z,9Z,12Z,15Z,18Z)-3-Oxotetracosapenta-6,9,12,15,18-enoyl-CoA  (cytosol)
   Genes: OCPOBL_18985
   KEGG R07953; MetaNetX MNXR111536

26. 7-methyl-3-oxo-6-octenoyl-CoA:acetyl-CoA C-acyltransferase (rxn07880_c0), EC 2.3.1.9, 2.3.1.16
   CoA + 7-Methyl-3-oxo-6-octenoyl-CoA ⇌ Acetyl-CoA + 5-Methylhex-4-enoyl-CoA  (cytosol)
   Genes: OCPOBL_18985
   KEGG R08091; MetaNetX MNXR111670

27. 3-methylcrotonyl-CoA:acetyl-CoA C-acyltransferase (rxn07884_c0), EC 2.3.1.9, 2.3.1.16
   CoA + 5-Methyl-3-oxo-4-hexenoyl-CoA ⇌ H+ + Acetyl-CoA + Dimethylacryloyl-CoA  (cytosol)
   Genes: OCPOBL_18985
   KEGG R08095; MetaNetX MNXR111674

28. (S)-3-Hydroxybutanoyl-CoA:NAD+ oxidoreductase (rxn01451_c0), EC 1.1.1.35
   NAD + (S)-3-Hydroxybutyryl-CoA ⇌ H+ + NADH + Acetoacetyl-CoA  (cytosol)
   Genes: OCPOBL_18975
   KEGG R01975; MetaNetX MNXR100541

29. 3alpha,7alpha,24-trihydroxy-5beta-cholestanoyl-CoA:NAD+ oxidoreductase (rxn03287_c0), EC 1.1.1.35
   NAD + 3alpha,7alpha,24-Trihydroxy-5beta-cholestanoyl-CoA ⇌ H+ + NADH + 3alpha,7alpha-Dihydroxy-5beta-24-oxocholestanoyl-CoA  (cytosol)
   Genes: OCPOBL_18975
   KEGG R04810; MetaNetX MNXR109134

30. acetyl-CoA C-acyltransferase, putative / 3-ketoacyl-CoA thiolase, putative (rxn03288_c0), EC 2.3.1.9, 2.3.1.16
   CoA + 3alpha,7alpha-Dihydroxy-5beta-24-oxocholestanoyl-CoA → Propionyl-CoA + Chenodeoxyglycocholoyl-CoA  (cytosol)
   Genes: OCPOBL_18985

31. 3alpha,7alpha,12alpha,24-tetrahydroxy-5beta-cholestanoyl-CoA:NAD+ oxidoreductase (rxn03289_c0), EC 1.1.1.35
   NAD + 3alpha,7alpha,12alpha,24-Tetrahydroxy-5beta-cholestanoyl-CoA ⇌ H+ + NADH + 3alpha,7alpha,12alpha-Trihydroxy-5beta-24-oxocholestanoyl-CoA  (cytosol)
   Genes: OCPOBL_18975
   KEGG R04812; MetaNetX MNXR109136

32. 3alpha,7alpha,12alpha,24-tetrahydroxy-5beta-cholestanoyl-CoA:NAD+ oxidoreductase (rxn15495_c0), EC 1.1.1.35
   NAD + (24R,25R)-3alpha,7alpha,12alpha,24-Tetrahydroxy-5beta-cholestan-26- oyl-CoA ⇌ H+ + NADH + 3alpha,7alpha,12alpha-Trihydroxy-5beta-24-oxocholestanoyl-CoA  (cytosol)
   Genes: OCPOBL_18975

33. (3S)-3-Hydroxyacyl-CoA:NAD+ oxidoreductase (rxn03860_c0), EC 1.1.1.35
   NAD + (Hydroxymethylphenyl)succinyl-CoA ⇌ H+ + NADH + Benzoylsuccinyl-CoA  (cytosol)
   Genes: OCPOBL_18975
   KEGG R05575; MetaNetX MNXR109693

34. (S)-3-hydroxyacyl-CoA:NAD+ oxidoreductase (rxn04750_c0), EC 1.1.1.35
   H+ + NADH + 3-Oxoadipyl-CoA → NAD + (3S)-3-Hydroxyadipyl-CoA  (cytosol)
   Genes: OCPOBL_18975
   KEGG R06941; MetaNetX MNXR100555

35. 3-hydroxy-5-methylhex-4-enoyl-CoA:NAD+ oxidoreductase (rxn07883_c0), EC 1.1.1.35
   NAD + 3-Hydroxy-5-methylhex-4-enoyl-CoA ⇌ H+ + NADH + 5-Methyl-3-oxo-4-hexenoyl-CoA  (cytosol)
   Genes: OCPOBL_18975
   KEGG R08094; MetaNetX MNXR111673

36. 3-hydroxyacyl-CoA dehydrogenase (3-oxooctadecanoyl-CoA) (rxn08700_c0), EC 1.1.1.35
   NAD + (S)-3-Hydroxyoctadecanoyl-CoA → H+ + NADH + 3-Oxostearoyl-CoA  (cytosol)
   Genes: OCPOBL_18975

37. 3-ketoacyl-CoA thiolase (rxn08767_c0), EC 2.3.1.9, 2.3.1.16
   CoA + 3-Oxostearoyl-CoA → H+ + Acetyl-CoA + Palmitoyl-CoA  (cytosol)
   Genes: OCPOBL_18985

38. acyl-CoA oxidase (hexadecanoyl-CoA), peroxisomal (rxn09476_c0), EC 1.3.3.6
   O2 + Palmitoyl-CoA → H2O2 + (2E)-Hexadecenoyl-CoA  (cytosol)
   Genes: OCPOBL_03355

39. acyl-CoA oxidase (octadecanoyl-CoA), peroxisomal (rxn09475_c0), EC 1.3.3.6
   H+ + O2 + strcoa → H2O2 + (2E)-Octadecenoyl-CoA  (cytosol)
   Genes: OCPOBL_03355

40. acyl-CoA oxidase (rxn09477_c0), EC 1.3.3.6
   O2 + Myristoyl-CoA → H2O2 + (2E)-Tetradecenoyl-CoA  (cytosol)
   Genes: OCPOBL_03355

41. acyl-CoA oxidase (dodecanoyl-CoA), peroxisomal (rxn09478_c0), EC 1.3.3.6
   O2 + Lauroyl-CoA → H2O2 + (2E)-Dodecenoyl-CoA  (cytosol)
   Genes: OCPOBL_03355

42. acyl-CoA oxidase (decanoyl-CoA), peroxisomal (rxn09479_c0), EC 1.3.3.6
   O2 + Decanoyl-CoA → H2O2 + (2E)-Decenoyl-CoA  (cytosol)
   Genes: OCPOBL_03355

43. 3-Hydroxy-2-methylpropanoate:NAD+ oxidoreductase (rxn15510_c0), EC 1.1.1.35
   NAD + (2R)-3-hydroxy-2-methylpropanoate ⇌ H+ + NADH + (2S)-2-methyl-3-oxopropanoate  (cytosol)
   Genes: OCPOBL_18975